Cardiolipin Biosynthesis CL(11:0/i-17:0/21:0/23:0) (SMP0188458)

Organism: Homo sapiens
Category: Metabolite Pathway / Metabolic

Description:
Cardiolipin (CL) is an important component of the inner mitochondrial membrane where it constitutes about 20% of the total lipid composition. It is essential for the optimal function of numerous enzymes that are involved in mitochondrial energy metabolism (Wikipedia). Cardiolipin biosynthesis occurs mainly in the mitochondria, but there also exists an alternative synthesis route for CDP-diacylglycerol that takes place in the endoplasmic reticulum. This second route may supplement this pathway. All membrane-localized enzymes are coloured dark green in the image. First, dihydroxyacetone phosphate (or glycerone phosphate) from glycolysis is used by the cytosolic enzyme glycerol-3-phosphate dehydrogenase [NAD(+)] to synthesize sn-glycerol 3-phosphate. Second, the mitochondrial outer membrane enzyme glycerol-3-phosphate acyltransferase esterifies an acyl-group to the sn-1 position of sn-glycerol 3-phosphate to form 1-acyl-sn-glycerol 3-phosphate (lysophosphatidic acid or LPA). Third, the enzyme 1-acyl-sn-glycerol-3-phosphate acyltransferase converts LPA into phosphatidic acid (PA or 1,2-diacyl-sn-glycerol 3-phosphate) by esterifying an acyl-group to the sn-2 position of the glycerol backbone. PA is then transferred to the inner mitochondrial membrane to continue cardiolipin synthesis. Fourth, magnesium-dependent phosphatidate cytidylyltransferase catalyzes the conversion of PA into CDP-diacylglycerol. Fifth, CDP-diacylglycerol--glycerol-3-phosphate 3-phosphatidyltransferase synthesizes phosphatidylglycerophosphate (PGP). Sixth, phosphatidylglycerophosphatase and protein-tyrosine phosphatase dephosphorylates PGP to form phosphatidylglycerol (PG). Last, cardiolipin synthase catalyzes the synthesis of cardiolipin by transferring a phosphatidyl group from a second CDP-diacylglycerol to PG. It requires a divalent metal cation cofactor.

References:
PMID 16678169, PMID 21173190, PMID 22409430, PMID 16460752, PMID 24549054, PMID 7772607, PMID 14702039, PMID 17974005